A KEGG organism pathway
Organism: Salmonella bongori N268-08 (Prokaryotes > Bacteria > Enterobacteria > Salmonella)
Derived from the reference map by orthology, which does not show that the pathway is active here.

## Reaction sequence 1
(1) Pyruvate + Thiamin diphosphate => 2-(alpha-Hydroxyethyl)thiamine diphosphate. Pyruvate + Thiamin diphosphate <=> 2-(alpha-Hydroxyethyl)thiamine diphosphate + CO2 (R00014, EC 1.2.4.1). Catalysed by pyruvate dehydrogenase E1 component: A464_156.
(2) 2-(alpha-Hydroxyethyl)thiamine diphosphate + Enzyme N6-(lipoyl)lysine <=> [Dihydrolipoyllysine-residue acetyltransferase] S-acetyldihydrolipoyllysine + Thiamin diphosphate (R03270, EC 1.2.4.1). Catalysed by pyruvate dehydrogenase E1 component: A464_156.
(3) [Dihydrolipoyllysine-residue acetyltransferase] S-acetyldihydrolipoyllysine <=> Acetyl-CoA + Enzyme N6-(dihydrolipoyl)lysine. Acetyl-CoA + Enzyme N6-(dihydrolipoyl)lysine <=> CoA + [Dihydrolipoyllysine-residue acetyltransferase] S-acetyldihydrolipoyllysine (R02569, EC 2.3.1.12). Catalysed by pyruvate dehydrogenase E2 component (dihydrolipoyllysine-residue acetyltransferase): A464_157.
Alternative to steps 1-3: Pyruvate => Acetyl-CoA. Pyruvate + CoA + NAD+ <=> Acetyl-CoA + CO2 + NADH + H+ (R00209, EC 1.2.1.104). Catalysed by pyruvate dehydrogenase E1 component: A464_156; dihydrolipoyl dehydrogenase: A464_158; pyruvate dehydrogenase E2 component (dihydrolipoyllysine-residue acetyltransferase): A464_157. Alternatively: 2 Reduced ferredoxin + Acetyl-CoA + CO2 + 2 H+ <=> 2 Oxidized ferredoxin + Pyruvate + CoA (R01196, EC 1.2.7.1). Catalysed by pyruvate-ferredoxin/flavodoxin oxidoreductase: A464_1689. Alternatively: Pyruvate + CoA + Oxidized flavodoxin <=> Acetyl-CoA + CO2 + Reduced flavodoxin (R10866, EC 1.2.8.1). Catalysed by pyruvate-ferredoxin/flavodoxin oxidoreductase: A464_1689.
(4) Enzyme N6-(dihydrolipoyl)lysine <=> Enzyme N6-(lipoyl)lysine. Enzyme N6-(dihydrolipoyl)lysine + NAD+ <=> Enzyme N6-(lipoyl)lysine + NADH + H+ (R07618, EC 1.8.1.4). Catalysed by dihydrolipoyl dehydrogenase: A464_158.

## Reaction sequence 2
(1) Acetyl-CoA <=> Acetyl phosphate. Acetyl-CoA + Orthophosphate <=> CoA + Acetyl phosphate (R00230, EC 2.3.1.8). Catalysed by phosphate acetyltransferase: A464_2454.
(2) Acetyl phosphate <=> Acetate. ATP + Acetate <=> ADP + Acetyl phosphate (R00315, EC 2.7.2.1). Catalysed by acetate kinase: A464_2453.

## Reaction sequence 3
(1) Phosphoenolpyruvate + CO2 => Oxaloacetate. Orthophosphate + Oxaloacetate <=> H2O + Phosphoenolpyruvate + CO2 (R00345, EC 4.1.1.31). Catalysed by phosphoenolpyruvate carboxylase: A464_4147.
(2) Oxaloacetate <=> (S)-Malate. (S)-Malate + NAD+ <=> Oxaloacetate + NADH + H+ (R00342, EC 1.1.1.37). Catalysed by malate dehydrogenase: A464_3437.

## Further reactions
(S)-Malate <=> Pyruvate + CO2. (S)-Malate + NADP+ <=> Pyruvate + CO2 + NADPH + H+ (R00216, EC 1.1.1.40). Catalysed by malate dehydrogenase (oxaloacetate-decarboxylating)(NADP+): A464_2580.
Pyruvate <=> Phosphoenolpyruvate. ATP + Pyruvate + H2O <=> AMP + Phosphoenolpyruvate + Orthophosphate (R00199, EC 2.7.9.2). Catalysed by pyruvate, water dikinase: A464_1395.
Phosphoenolpyruvate => Pyruvate. ATP + Pyruvate <=> ADP + Phosphoenolpyruvate (R00200, EC 2.7.1.40). Catalysed by pyruvate kinase: A464_1411, A464_1976.
Acetyl phosphate => Acetate. Acetyl phosphate + H2O <=> Acetate + Orthophosphate (R00317, EC 3.6.1.7). Catalysed by acylphosphatase: A464_960.
Acetyl-CoA + Formate <=> Pyruvate. Acetyl-CoA + Formate <=> CoA + Pyruvate (R00212, EC 2.3.1.54). Catalysed by formate C-acetyltransferase: A464_3325, A464_899.
Acetate <=> Acetyl adenylate. ATP + Acetate <=> Diphosphate + Acetyl adenylate (R00316, EC 6.2.1.1). Catalysed by acetyl-CoA synthetase: A464_4269.
Acetyl adenylate <=> Acetyl-CoA. Acetyl adenylate + CoA <=> AMP + Acetyl-CoA (R00236, EC 6.2.1.1). Catalysed by acetyl-CoA synthetase: A464_4269.
Acetyl-CoA => Acetoacetyl-CoA. 2 Acetyl-CoA <=> CoA + Acetoacetyl-CoA (R00238, EC 2.3.1.9). Catalysed by acetyl-CoA C-acetyltransferase: A464_3037.
Acetyl-CoA => (S)-Malate. (S)-Malate + CoA <=> Acetyl-CoA + H2O + Glyoxylate (R00472, EC 2.3.3.9). Catalysed by malate synthase: A464_4193.
(S)-Malate <=> Pyruvate. (S)-Malate + NAD+ <=> Pyruvate + CO2 + NADH + H+ (R00214, EC 1.1.1.38). Catalysed by malate dehydrogenase (oxaloacetate-decarboxylating): A464_1589.
Pyruvate => Acetate. Pyruvate + Ubiquinone + H2O <=> Acetate + Ubiquinol + CO2 (R03145, EC 1.2.5.1). Catalysed by pyruvate dehydrogenase (quinone): A464_863.
Acetyl-CoA => Malonyl-CoA. ATP + Acetyl-CoA + HCO3- <=> ADP + Orthophosphate + Malonyl-CoA (R00742, EC 6.4.1.2). Catalysed by acetyl-CoA carboxylase, biotin carboxylase subunit: A464_3459; acetyl-CoA carboxylase carboxyl transferase subunit alpha: A464_237; acetyl-CoA carboxylase carboxyl transferase subunit beta: A464_2481; acetyl-CoA carboxylase biotin carboxyl carrier protein: A464_3458.
Acetyl-CoA => alpha-Isopropylmalate. alpha-Isopropylmalate + CoA <=> Acetyl-CoA + 3-Methyl-2-oxobutanoic acid + H2O (R01213, EC 2.3.3.13). Catalysed by 2-isopropylmalate synthase: A464_107.
Pyruvate <=> (R)-Lactate. (R)-Lactate + Quinone <=> Pyruvate + Hydroquinone (R11591, EC 1.1.5.12). Catalysed by D-lactate dehydrogenase (quinone): A464_2290.
(R)-Lactate <=> Pyruvate. (R)-Lactate + NAD+ <=> Pyruvate + NADH + H+ (R00704, EC 1.1.1.28). Catalysed by D-lactate dehydrogenase (quinone): A464_2290; D-lactate dehydrogenase: A464_1684.
Oxaloacetate <=> Phosphoenolpyruvate. ATP + Oxaloacetate <=> ADP + Phosphoenolpyruvate + CO2 (R00341, EC 4.1.1.49). Catalysed by phosphoenolpyruvate carboxykinase (ATP): A464_3578.
Phosphoenolpyruvate => Pyruvate. Nucleoside triphosphate + Pyruvate <=> NDP + Phosphoenolpyruvate (R02320, EC 2.7.1.40). Catalysed by pyruvate kinase: A464_1411, A464_1976.
(S)-Malate <=> Fumarate. (S)-Malate <=> Fumarate + H2O (R01082, EC 4.2.1.2). Catalysed by fumarate hydratase D: A464_1418; fumarate hydratase, class I: A464_1487, A464_4294; fumarate hydratase, class II: A464_1488; fumarate hydratase E: A464_3098.
Fumarate => Succinate. Quinone + Succinate <=> Hydroquinone + Fumarate (R02164, EC 1.3.5.1). Catalysed by succinate dehydrogenase flavoprotein subunit: A464_4353; succinate dehydrogenase iron-sulfur subunit: A464_4352; succinate dehydrogenase subunit C: A464_4351; succinate dehydrogenase subunit D: A464_4350.
(S)-Lactate => Pyruvate. (S)-Lactate + 2 Ferricytochrome c <=> Pyruvate + 2 Ferrocytochrome c + 2 H+ (R00196, EC 1.1.2.3). Catalysed by L-lactate dehydrogenase (cytochrome): A464_3773.
Ethanol <=> Acetaldehyde. Ethanol + NADP+ <=> Acetaldehyde + NADPH + H+ (R00746, EC 1.1.1.2). Catalysed by alcohol/geraniol dehydrogenase (NADP+): A464_4476; alcohol dehydrogenase (NADP+): A464_1420.
Acetaldehyde <=> Acetyl-CoA. Acetaldehyde + CoA + NAD+ <=> Acetyl-CoA + NADH + H+ (R00228, EC 1.2.1.10). Catalysed by acetaldehyde dehydrogenase / alcohol dehydrogenase: A464_1847.
Acetaldehyde <=> Acetate. Acetaldehyde + NADP+ + H2O <=> Acetate + NADPH + H+ (R00711, EC 1.2.1.-). Catalysed by aldehyde dehydrogenase: A464_3751.
Ethanol <=> Acetaldehyde. Ethanol + NAD+ <=> Acetaldehyde + NADH + H+ (R00754, EC 1.1.1.1). Catalysed by alcohol dehydrogenase: A464_4084; S-(hydroxymethyl)glutathione dehydrogenase / alcohol dehydrogenase: A464_1664; acetaldehyde dehydrogenase / alcohol dehydrogenase: A464_1847; alcohol dehydrogenase, propanol-preferring: A464_1590; alcohol dehydrogenase: A464_3753.
(R)-S-Lactoylglutathione => (R)-Lactate. (R)-S-Lactoylglutathione + H2O <=> Glutathione + (R)-Lactate (R01736, EC 3.1.2.6). Catalysed by hydroxyacylglutathione hydrolase: A464_259, A464_925.
(R)-Lactaldehyde <=> Methylglyoxal. (R)-Lactaldehyde + NAD+ <=> Methylglyoxal + NADH + H+ (R02527, EC 1.1.1.79). Catalysed by glyoxylate/hydroxypyruvate reductase: A464_1067.
(R)-S-Lactoylglutathione <=> Methylglyoxal. (R)-S-Lactoylglutathione <=> Glutathione + Methylglyoxal (R02530, EC 4.4.1.5). Catalysed by lactoylglutathione lyase: A464_1451.

## Other genes on the map
A464_3730: 2-ketoaldonate reductase broad specificity [K00090; EC 1.1.1.79, 1.1.1.81, 1.1.1.215]

This pathway is Pyruvate metabolism - Salmonella bongori N268-08.
KEGG pathway sbz00620
Class: Metabolism > Carbohydrate metabolism

## Modules complete in this genome
Phosphate acetyltransferase-acetate kinase pathway, acetyl-CoA => acetate (M00579)
CAM (Crassulacean acid metabolism), dark (M00168)
Pyruvate oxidation, pyruvate => acetyl-CoA (M00307)
